One subsystem of gapfilled_cpd00017_c0 (C-CoMP-STC/GEM-mit1002), a genome-scale metabolic model of an organism or community that the file does not name: 9 reactions and 7 genes.
The model file names no subsystems; reactions are grouped by the subsystem or pathway that their identifiers have in BiGG, VMH, KEGG or MetaCyc, so a group may be only a fragment of its pathway.

1. maltose glucohydrolase, EC 3.2.1.20
   H2O + Maltose -> 2 D-Glucose  (cytosol)
   Genes: 2796

2. Amylomaltase (maltotetraose), EC 2.4.1.25, 2.4.1.8, 3.2.1.20
   Maltose + Maltotetraose <-> D-Glucose + Maltopentaose  (cytosol)
   Genes: 2317

3. Maltose:phosphate 1-beta-D-glucosyltransferase, EC 2.4.1.8
   Phosphate + Maltose <-> D-Glucose + beta-D-Glucose 1-phosphate  (cytosol)
   Genes: 1473

4. Amylomaltase (maltopentaose), EC 2.4.1.25, 2.4.1.8, 3.2.1.20
   Maltose + Maltopentaose <-> D-Glucose + Maltohexaose  (cytosol)
   Genes: 2317

5. Amylomaltase (maltotriose), EC 2.4.1.25, 2.4.1.8, 3.2.1.20
   Maltose + Amylotriose <-> D-Glucose + Maltotetraose  (cytosol)
   Genes: 2317

6. alpha,alpha-Trehalose glucohydrolase, EC 3.2.1.28
   H2O + TRHL <-> 2 D-Glucose  (cytosol)
   Genes: 340

7. beta-D-Glucose 1-phosphate 1,6-phosphomutase, EC 5.4.2.6
   beta-D-Glucose 1-phosphate <-> beta-D-Glucose 6-phosphate  (cytosol)

8. sucrose:phosphate alpha-D-glucosyltransferase, EC 2.4.1.7
   Phosphate + Sucrose <-> D-Fructose + Glucose-1-phosphate  (cytosol)
   Genes: 2422

9. ATP:alpha-D-glucose-1-phosphate adenylyltransferase, EC 2.7.7.27
   ATP + Glucose-1-phosphate -> PPi + ADPglucose  (cytosol)
   Genes: 1597 or 968

Subsystem: Starch and sucrose metabolism